superpathway of heme b biosynthesis from uroporphyrinogen-III in an organism that the file does not name
Subsystem of halo_metacycmodel_60 (Halo-GEM), a genome-scale metabolic model of an organism that the file does not name. It holds 4 reactions and 4 genes.

1. uroporphyrinogen-III decarboxylase;uroporphyrinogen decarboxylase;uroporphyrinogen III decarboxylase, EC 4.1.1.37
   4 H+ + uroporphyrinogen-III → 4 CO2 + coproporphyrinogen III  (system)
   Genes: g1741

2. coproporphyrinogen III oxidase;coproporphyrinogen-III oxidase, EC 1.3.3.3
   coproporphyrinogen III + oxygen + 2 H+ → 2 CO2 + protoporphyrinogen IX + 2 H2O  (system)
   Genes: g2580

3. protoporphyrinogen oxidase;protoporphyrinogen IX oxidase, EC 1.3.3.4
   3 oxygen + protoporphyrinogen IX → 3 hydrogen peroxide + protoporphyrin IX  (system)
   Genes: g1906

4. protoporphyrin ferrochelatase;deferrochelatase, EC 4.99.1.1
   ferroheme b + 2 H+ ⇌ Fe2+ + protoporphyrin IX  (system)
   Genes: g0702

Genes: g2580, g1741, g1906, g0702